Pathway: Nitrogen metabolism - Sphingopyxis sp. MG
KEGG pathway spho00910
Organism: Sphingopyxis sp. MG (Prokaryotes > Bacteria > Alphaproteobacteria > Sphingopyxis)
Genes are placed on KEGG's reference pathway by orthology. The organism may not use every step.
Class: Metabolism > Energy metabolism

Dissimilatory nitrate reduction, nitrate => ammonia (module M00530, partly present)
Step 1: Nitrate => Nitrite. Nitrite + Acceptor + H2O <=> Nitrate + Reduced acceptor (R00798, EC 1.7.99.-). Catalysed by nitrate reductase / nitrite oxidoreductase, alpha subunit: C3E99_14780; nitrate reductase / nitrite oxidoreductase, beta subunit: narH (C3E99_14785); nitrate reductase gamma subunit: narI (C3E99_14795). Alternatively: Nitrate + Hydroquinone <=> Nitrite + Quinone + H2O (R09497, EC 1.7.5.1). Catalysed by nitrate reductase / nitrite oxidoreductase, alpha subunit: C3E99_14780; nitrate reductase / nitrite oxidoreductase, beta subunit: narH; nitrate reductase gamma subunit: narI.
Step 2: Nitrite => Ammonia. Reaction R00787 or R05712. No gene is listed for this step.

Further reactions
* Nitric oxide => Nitrous oxide. 2 Nitric oxide + 2 Ferrocytochrome c + 2 H+ <=> Nitrous oxide + 2 Ferricytochrome c + H2O (R00294, EC 1.7.2.5). Catalysed by nitric oxide reductase subunit B: C3E99_14380.
* Ammonia => L-Glutamine. ATP + L-Glutamate + Ammonia <=> ADP + Orthophosphate + L-Glutamine (R00253, EC 6.3.1.2). Catalysed by glutamine synthetase: glnA (C3E99_12090).
* L-Glutamate <=> Ammonia. L-Glutamate + NAD+ + H2O <=> 2-Oxoglutarate + Ammonia + NADH + H+ (R00243, EC 1.4.1.2). Catalysed by glutamate dehydrogenase: C3E99_14170.
* L-Glutamate <=> Ammonia. L-Glutamate + NADP+ + H2O <=> 2-Oxoglutarate + Ammonia + NADPH + H+ (R00248, EC 1.4.1.13, 1.4.1.4). Catalysed by glutamate dehydrogenase (NADP+): C3E99_09175; glutamate synthase (NADPH) large chain: C3E99_04370; glutamate synthase (NADPH) small chain: C3E99_04380.
* L-Glutamine => L-Glutamate. 2 L-Glutamate + NADP+ <=> L-Glutamine + 2-Oxoglutarate + NADPH + H+ (R00114, EC 1.4.1.13). Catalysed by glutamate synthase (NADPH) large chain: C3E99_04370; glutamate synthase (NADPH) small chain: C3E99_04380.
* CO2 => HCO3-. HCO3- + H+ <=> CO2 + H2O (R10092, EC 4.2.1.1). Catalysed by carbonic anhydrase: C3E99_07950.
* 2-Nitropropane => Nitrite. Ethylnitronate + Oxygen + Reduced FMN <=> Acetaldehyde + Nitrite + FMN + H2O (R00025, EC 1.13.12.16). Catalysed by nitronate monooxygenase: C3E99_03740, C3E99_05780.

Other genes on the map
* C3E99_14775: MFS transporter [K02575]
